One subsystem of Gut microbiome atlas model msp_0906, a genome-scale metabolic model of [Clostridium] sp. 2789STDY5834924 (metagenomic species pangenome msp_0906): 11 reactions.
The model file names no subsystems; reactions are grouped by the subsystem or pathway that their identifiers have in BiGG, VMH, KEGG or MetaCyc, so a group may be only a fragment of its pathway.

reaction | equation | compartment | EC | gene rule | PMID
N-Acetyl-D-glucosamine-6-phosphate amidohydrolase | H2O + N-Acetyl-D-glucosamine 6-phosphate → Acetate + D-Glucosamine phosphate | cytosol | 3.5.1.25 | - | -
D-Glucosamine 1-phosphate 1,6-phosphomutase | D-Glucosamine1-phosphate ⇌ D-Glucosamine phosphate | cytosol | 5.4.2.10, 5.4.2.2 | - | -
CDPglucose 4,6-hydro-lyase | CDP-glucose → H2O + CDP-4-dehydro-6-deoxy-D-glucose | cytosol | 4.2.1.45 | - | -
CDP-4-dehydro-3,6-dideoxy-D-glucose:NAD+ 3-oxydoreductase | NADH + H+ + CDP-4-dehydro-6-deoxy-D-glucose → H2O + NAD + CDP-4-dehydro-3,6-dideoxy-D-glucose | cytosol | 1.17.1.1 | - | -
CDP-4-dehydro-3,6-dideoxy-D-glucose:NADP+ 3-oxydoreductase | NADPH + H+ + CDP-4-dehydro-6-deoxy-D-glucose → H2O + NADP + CDP-4-dehydro-3,6-dideoxy-D-glucose | cytosol | 1.17.1.1 | - | -
Acetyl-CoA:D-glucosamine-1-phosphate N-acetyltransferase | Acetyl-CoA + D-Glucosamine1-phosphate → CoA + H+ + N-Acetyl-D-glucosamine1-phosphate | cytosol | 2.3.1.157, 2.3.1.4 | - | -
UTP:N-acetyl-alpha-D-glucosamine-1-phosphate uridylyltransferase | UTP + N-Acetyl-D-glucosamine1-phosphate ⇌ PPi + UDP-N-acetylglucosamine | cytosol | 2.7.7.23 | - | -
Phosphoenolpyruvate:UDP-N-acetyl-D-glucosamine | UDP-N-acetylglucosamine + Phosphoenolpyruvate ⇌ Phosphate + H+ + UDP-N-acetylglucosamine enolpyruvate | cytosol | 2.5.1.7 | - | -
UDP-N-acetylmuramate:NADP+ oxidoreductase | NADH + H+ + UDP-N-acetylglucosamine enolpyruvate → NAD + UDP-MurNAc | cytosol | 1.1.1.158 | - | -
UDP-N-acetylmuramate:NADP+ oxidoreductase | NADPH + H+ + UDP-N-acetylglucosamine enolpyruvate → NADP + UDP-MurNAc | cytosol | 1.1.1.158 | - | -
Protein-N(pai)-phosphohistidine:sugar N(pai)-phosphotransferase | N-Acetylmuramate + Protein N-pros-phosphohistidine ⇌ Protein histidine + MurNAc 6-phosphate | cytosol | 2.7.1.69 | - | -

Subsystem: Amino sugar and nucleotide sugar metabolism